Caulo (uditakankananonononono/mega27-02-virtual-cell): Metabolite Repair
Organism: an organism or community that the file does not name
6 reactions and 1 gene.
The model file names no subsystems; reactions are grouped by the subsystem or pathway that their identifiers have in BiGG, VMH, KEGG or MetaCyc, so a group may be only a fragment of its pathway.

reaction | equation | compartment | EC | gene rule | PMID
NADH hydratase | H2O + NADH => (R)-NADHX | cytosol | - | none (spontaneous) | -
NADHX epimerase | Adenosine 5'-(3-{5-[(2S)-5-carbamoyl-2-hydroxy-3,4-dihydropyridin-1-yl]-5-deoxy-?-D-ribofuranosyl} dihydrogen diphosphate) <=> (R)-NADHX | cytosol | - | CCNA_02043 | -
NADHX dehydratase | ADP + Adenosine 5'-(3-{5-[(2S)-5-carbamoyl-2-hydroxy-3,4-dihydropyridin-1-yl]-5-deoxy-?-D-ribofuranosyl} dihydrogen diphosphate) => AMP + H+ + NADH + Phosphate | cytosol | - | CCNA_02043 | -
NADPH hydratase | H2O + NADPH => (R)-NADPHX | cytosol | - | none (spontaneous) | -
NADPHX epimerase | (R)-NADPHX <=> (S)-NADPHX | cytosol | - | CCNA_02043 | -
NADPHX dehydratase | ADP + (S)-NADPHX => AMP + H+ + NADPH + Phosphate | cytosol | - | CCNA_02043 | -